246787.511 (emmamglass/ProbioticsAndWomensHealth): Fluorobenzoate degradation
Organism: Bacteroides cellulosilyticus
3 reactions and 6 genes.
The model file names no subsystems; reactions are grouped by the subsystem or pathway that their identifiers have in BiGG, VMH, KEGG or MetaCyc, so a group may be only a fragment of its pathway.
The model names genes by KEGG entries, such as thc:TCCBUS3UF1_17280. These are probably homologs, not this organism's own genes.

1. 5-fluoromuconolactone lactonohydrolase (rxn07908_c), EC 3.1.1.45
   5-Fluoromuconolactone + H2O <-> F- + 2 H+ + Maleylacetate  (cytosol)
   Genes: thc:TCCBUS3UF1_17280 or dpg:DESPIGER_0862 or lgl:AO203_08880 or agv:OJF2_09850 or llu:AKJ09_01258

2. 4-fluoromuconolactone lactonohydrolase (rxn07909_c), EC 3.1.1.45
   4-Fluoromuconolactone + H2O <-> 2 H+ + F- + Maleylacetate  (cytosol)
   Genes: thc:TCCBUS3UF1_17280 or dpg:DESPIGER_0862 or lgl:AO203_08880 or agv:OJF2_09850 or llu:AKJ09_01258

3. 4-fluoromuconolactone lyase (decyclizing) (rxn07904_c), EC 5.5.1.1
   4-Fluoromuconolactone -> 3-Fluoro-cis,cis-muconate + H+  (cytosol)
   Genes: rjg:CCGE525_23665

Genes: thc:TCCBUS3UF1_17280, dpg:DESPIGER_0862, lgl:AO203_08880, agv:OJF2_09850, llu:AKJ09_01258, rjg:CCGE525_23665